Cardiolipin Biosynthesis CL(22:5(7Z,10Z,13Z,16Z,19Z)/18:0/20:4(5Z,8Z,11Z,14Z)/18:0) (SMP0239176)

Organism: Homo sapiens
Category: Metabolite Pathway / Metabolic

Description
Cardiolipin (CL) is an important component of the inner mitochondrial membrane where it constitutes about 20% of the total lipid composition. It is essential for the optimal function of numerous enzymes that are involved in mitochondrial energy metabolism (Wikipedia). Cardiolipin biosynthesis occurs mainly in the mitochondria, but there also exists an alternative synthesis route for CDP-diacylglycerol that takes place in the endoplasmic reticulum. This second route may supplement this pathway. All membrane-localized enzymes are coloured dark green in the image. First, dihydroxyacetone phosphate (or glycerone phosphate) from glycolysis is used by the cytosolic enzyme glycerol-3-phosphate dehydrogenase [NAD(+)] to synthesize sn-glycerol 3-phosphate. Second, the mitochondrial outer membrane enzyme glycerol-3-phosphate acyltransferase esterifies an acyl-group to the sn-1 position of sn-glycerol 3-phosphate to form 1-acyl-sn-glycerol 3-phosphate (lysophosphatidic acid or LPA). Third, the enzyme 1-acyl-sn-glycerol-3-phosphate acyltransferase converts LPA into phosphatidic acid (PA or 1,2-diacyl-sn-glycerol 3-phosphate) by esterifying an acyl-group to the sn-2 position of the glycerol backbone. PA is then transferred to the inner mitochondrial membrane to continue cardiolipin synthesis. Fourth, magnesium-dependent phosphatidate cytidylyltransferase catalyzes the conversion of PA into CDP-diacylglycerol. Fifth, CDP-diacylglycerol--glycerol-3-phosphate 3-phosphatidyltransferase synthesizes phosphatidylglycerophosphate (PGP). Sixth, phosphatidylglycerophosphatase and protein-tyrosine phosphatase dephosphorylates PGP to form phosphatidylglycerol (PG). Last, cardiolipin synthase catalyzes the synthesis of cardiolipin by transferring a phosphatidyl group from a second CDP-diacylglycerol to PG. It requires a divalent metal cation cofactor.

Proteins
Glycerol-3-phosphate dehydrogenase [NAD(+)], cytoplasmic (GPD1, P21695); 1-Acyl-sn-glycerol-3-phosphate acyltransferase epsilon (AGPAT5, Q9NUQ2); Phosphatidate cytidylyltransferase 2 (CDS2, O95674); CDP-diacylglycerol--glycerol-3-phosphate 3-phosphatidyltransferase, mitochondrial (PGS1, Q32NB8); Phosphatidylglycerophosphatase and protein-tyrosine phosphatase 1 (PTPMT1, Q8WUK0); Cardiolipin synthase (CRLS1, Q9UJA2); Glycerol-3-phosphate acyltransferase

Genes in the diagram
GPAM

Metabolites
CDP-DG(20:4(5Z,8Z,11Z,14Z)/18:0); CDP-DG(22:5(7Z,10Z,13Z,16Z,19Z)/18:0); Clupanodonoyl-CoA; Coenzyme A; Cytidine monophosphate; Cytidine triphosphate; Dihydroxyacetone phosphate; Glycerol 3-phosphate; Hydrogen Ion; LysoPA(22:5(7Z,10Z,13Z,16Z,19Z)/0:0); NAD; NADH; PA(22:5(7Z,10Z,13Z,16Z,19Z)/18:0); PG(16:0/16:0); PGP(22:5(7Z,10Z,13Z,16Z,19Z)/18:0); Phosphate; Pyrophosphate; Stearoyl-CoA; Water

Reactions among these elements
1. Dihydroxyacetone phosphate + NADH => Glycerol 3-phosphate + NAD; enzyme: Glycerol-3-phosphate dehydrogenase [NAD(+)], cytoplasmic (GPD1)
2. Clupanodonoyl-CoA + Glycerol 3-phosphate => Coenzyme A + LysoPA(22:5(7Z,10Z,13Z,16Z,19Z)/0:0); enzyme: Glycerol-3-phosphate acyltransferase (GPAM)
3. LysoPA(22:5(7Z,10Z,13Z,16Z,19Z)/0:0) + Stearoyl-CoA => PA(22:5(7Z,10Z,13Z,16Z,19Z)/18:0) + Coenzyme A; enzyme: 1-Acyl-sn-glycerol-3-phosphate acyltransferase epsilon (AGPAT5)
4. Cytidine triphosphate + PA(22:5(7Z,10Z,13Z,16Z,19Z)/18:0) => Pyrophosphate + CDP-DG(22:5(7Z,10Z,13Z,16Z,19Z)/18:0); enzyme: Phosphatidate cytidylyltransferase 2 (CDS2)
5. CDP-DG(22:5(7Z,10Z,13Z,16Z,19Z)/18:0) + Glycerol 3-phosphate => PGP(22:5(7Z,10Z,13Z,16Z,19Z)/18:0) + Cytidine monophosphate; enzyme: CDP-diacylglycerol--glycerol-3-phosphate 3-phosphatidyltransferase, mitochondrial (PGS1)

References
PMID 16678169, PMID 21173190, PMID 22409430, PMID 16460752, PMID 24549054, PMID 7772607, PMID 14702039, PMID 17974005